iECW_1372 (pascalaldo/bigg_models_data): Transport, Outer Membrane
Organism: an organism or community that the file does not name
46 reactions and 29 genes.
The model file names no subsystems; reactions are grouped by the subsystem or pathway that their identifiers have in BiGG, VMH, KEGG or MetaCyc, so a group may be only a fragment of its pathway.

1. 1,4-alpha-D-glucan transport via diffusion (extracellular to periplasm) irreversible (14GLUCANtexi), EC 2.4.1.161
   1,4-alpha-D-glucan [extracellular space] => 1,4-alpha-D-glucan [periplasm]
   Genes: ECW_m4400

2. N-acetylneuraminate transport via diffusion (extracellular to periplasm) (ACNAMtex)
   N-Acetylneuraminate [extracellular space] <=> N-Acetylneuraminate [periplasm]
   Genes: ECW_m4668 or ECW_m1039 or ECW_m2416

3. adenosine transport via diffusion (extracellular to periplasm) (ADNtex)
   Adenosine [extracellular space] <=> Adenosine [periplasm]
   Genes: ECW_m0480

4. Adenosylcobalimin transport via ton system (extermal) (ADOCBLtonex)
   Adenosylcobalamin [extracellular space] + H+ [periplasm] => Adenosylcobalamin [periplasm] + H+ [cytosol]
   Genes: ECW_m4324 and (ECW_m1344 and ECW_m3277 and ECW_m3278)

5. aerobactin secretion (to extracellular) (ARBTNtex)
   aerobactin minus Fe3 [periplasm] + H+ [periplasm] => aerobactin minus Fe3 [extracellular space] + H+ [cytosol]

6. aerobactin transport via ton system (extracellular) (ARBTNtonex)
   Aerobactin [extracellular space] + H+ [periplasm] => Aerobactin [periplasm] + H+ [cytosol]

7. Cobinamide transport via ton system (extermal) (CBItonex)
   Cobinamide [extracellular space] + H+ [periplasm] => Cobinamide [periplasm] + H+ [cytosol]
   Genes: ECW_m4324 and (ECW_m1344 and ECW_m3277 and ECW_m3278)

8. Cob(1)alamin transport via ton system (extermal) (CBL1tonex)
   Cob(I)alamin [extracellular space] + H+ [periplasm] => Cob(I)alamin [periplasm] + H+ [cytosol]
   Genes: ECW_m4324 and (ECW_m1344 and ECW_m3277 and ECW_m3278)

9. Chloramphenicol transport via TolC system (CMtpp)
   Chloramphenicol [periplasm] + H+ [periplasm] => Chloramphenicol [extracellular space] + H+ [cytosol]
   Genes: (ECW_m0535 and ECW_m3776 and ECW_m3301) or (ECW_m0535 and ECW_m2689 and ECW_m3301)

10. Coprogen transport via ton system (extracellular) (CPGNtonex)
   coprogen [extracellular space] + H+ [periplasm] => coprogen [periplasm] + H+ [cytosol]
   Genes: ECW_m1210 and (ECW_m1344 and ECW_m3277 and ECW_m3278)

11. copper transport out via proton antiport (CUt3)
   Cu+ [cytosol] + H+ [extracellular space] => Cu+ [extracellular space] + H+ [cytosol]
   Genes: ECW_m0624 and ECW_m0625 and ECW_m0626 and ECW_m0627

12. deoxyadenosine transport via diffusion (extracellular to periplasm) (DADNtex)
   Deoxyadenosine [extracellular space] <=> Deoxyadenosine [periplasm]
   Genes: ECW_m0480

13. deoxycytidine transport via diffusion (extracellular to periplasm) (DCYTtex)
   Deoxycytidine [extracellular space] <=> Deoxycytidine [periplasm]
   Genes: ECW_m0480

14. Fatty acid (dodecanoate) transport via facilitated irreversible diffusion (extracellular to periplasm) (DDCAtexi)
   Dodecanoate (n-C12:0) [extracellular space] => Dodecanoate (n-C12:0) [periplasm]
   Genes: ECW_m2532

15. Doxorubicin transport via TolC system (DOXRBCNtpp)
   doxorubicin [periplasm] + H+ [periplasm] => doxorubicin [extracellular space] + H+ [cytosol]
   Genes: (ECW_m0535 and ECW_m3776 and ECW_m3301) or (ECW_m0535 and ECW_m2689 and ECW_m3301)

16. deoxyuridine transport via diffusion (extracellular to periplasm) (DURItex)
   Deoxyuridine [extracellular space] <=> Deoxyuridine [periplasm]
   Genes: ECW_m0480

17. ferric 2,3-dihydroxybenzoylserine transport via ton system (extracellular) (FE3DHBZStonex)
   ferric 2,3-dihydroxybenzoylserine [extracellular space] + H+ [periplasm] => ferric 2,3-dihydroxybenzoylserine [periplasm] + H+ [cytosol]
   Genes: (ECW_m0861 and (ECW_m1344 and ECW_m3277 and ECW_m3278)) or (ECW_m2356 and (ECW_m1344 and ECW_m3277 and ECW_m3278))

18. Fe(III)hydroxamine transport via ton system (extracellular) (FE3HOXtonex)
   Fe(III)hydroxamate [extracellular space] + H+ [periplasm] => Fe(III)hydroxamate [periplasm] + H+ [cytosol]
   Genes: ECW_m0147 and (ECW_m1344 and ECW_m3277 and ECW_m3278)

19. ferrichrome transport via ton system (extracellular) (FECRMtonex)
   Ferrichrome [extracellular space] + H+ [periplasm] => Ferrichrome [periplasm] + H+ [cytosol]
   Genes: ECW_m0147 and (ECW_m1344 and ECW_m3277 and ECW_m3278)

20. Fe-enterobactin transport via ton system (extracellular) (FEENTERtonex)
   Fe-enterobactin [extracellular space] + H+ [periplasm] => Fe-enterobactin [periplasm] + H+ [cytosol]
   Genes: ECW_m0638 and (ECW_m1344 and ECW_m3277 and ECW_m3278)

21. ferroxamine transport via ton system (extracellular) (FEOXAMtonex)
   ferroxamine [extracellular space] + H+ [periplasm] => ferroxamine [periplasm] + H+ [cytosol]
   Genes: ECW_m0147 and (ECW_m1344 and ECW_m3277 and ECW_m3278)

22. Fusidic acid transport via TolC system (FUSAtpp)
   fusidic acid [periplasm] + H+ [periplasm] => fusidic acid [extracellular space] + H+ [cytosol]
   Genes: (ECW_m0535 and ECW_m3776 and ECW_m3301) or (ECW_m0535 and ECW_m2689 and ECW_m3301)

23. Guanine transport via diffusion (extracellular to periplasm) (GUAtex)
   Guanine [extracellular space] <=> Guanine [periplasm]
   Genes: ECW_m0480

24. Hexadecanoate transport via facilitated irreversible diffusion (extracellular to periplasm) (HDCAtexi)
   Hexadecanoate (n-C16:0) [extracellular space] => Hexadecanoate (n-C16:0) [periplasm]
   Genes: ECW_m2532

25. Hexadecenoate transport via facilitated irreversible diffusion (extracellular to periplasm) (HDCEAtexi)
   Hexadecenoate (n-C16:1) [extracellular space] => Hexadecenoate (n-C16:1) [periplasm]
   Genes: ECW_m2532

26. inosine transport via diffusion (extracellular to periplasm) (INStex)
   Inosine [extracellular space] <=> Inosine [periplasm]
   Genes: ECW_m0480

27. maltohexaose transport via diffusion (extracellular to periplasm) irreversible (MALTHXtexi)
   Maltohexaose [extracellular space] => Maltohexaose [periplasm]
   Genes: ECW_m4400

28. maltopentaoseMaltotriose transport via diffusion (extracellular to periplasm) irreversible (MALTPTtexi)
   Maltopentaose [extracellular space] => Maltopentaose [periplasm]
   Genes: ECW_m4400

29. Maltotriose transport via diffusion (extracellular to periplasm) irreversible (MALTTRtexi)
   Maltotriose [extracellular space] => Maltotriose [periplasm]
   Genes: ECW_m4400

30. maltotetraoseMaltotriose transport via diffusion (extracellular to periplasm) irreversible (MALTTTRtexi)
   Maltotetraose [extracellular space] => Maltotetraose [periplasm]
   Genes: ECW_m4400

31. maltoseMaltotriose transport via diffusion (extracellular to periplasm) irreversible (MALTtexi)
   Maltose [extracellular space] => Maltose [periplasm]
   Genes: ECW_m4400

32. Minocycline transport via TolC system (MINCYCtpp)
   H+ [periplasm] + minocycline [periplasm] => H+ [cytosol] + minocycline [extracellular space]
   Genes: (ECW_m0535 and ECW_m3776 and ECW_m3301) or (ECW_m0535 and ECW_m2689 and ECW_m3301)

33. myo-inositol phosphate transport via diffusion (extracellular to periplasm) (MINOHPtexi)
   myo-Inositol hexakisphosphate [extracellular space] => myo-Inositol hexakisphosphate [periplasm]

34. Octadecanoate transport via facilitated irreversible diffusion (extracellular to periplasm) (OCDCAtexi)
   octadecanoate (n-C18:0) [extracellular space] => octadecanoate (n-C18:0) [periplasm]
   Genes: ECW_m2532

35. Octadecenoate (n-C18:1) transport via facilitated irreversible diffusion (extracellular to periplasm) (OCDCEAtexi)
   octadecenoate (n-C18:1) [extracellular space] => octadecenoate (n-C18:1) [periplasm]
   Genes: ECW_m2532

36. protoheme transport irreversible out via diffusion (periplasm to extracellular) (PHEMEtiex)
   Protoheme [periplasm] => Protoheme [extracellular space]

37. Tetradecanoate transport via facilitated irreversible diffusion (extracellular to periplasm) (TTDCAtexi)
   tetradecanoate (n-C14:0) [extracellular space] => tetradecanoate (n-C14:0) [periplasm]
   Genes: ECW_m2532

38. Tetradecenoate transport via facilitated irreversible diffusion (extracellular to periplasm) (TTDCEAtexi)
   tetradecenoate (n-C14:1) [extracellular space] => tetradecenoate (n-C14:1) [periplasm]
   Genes: ECW_m2532

39. Tetracycline transport via TolC system (TTRCYCtpp)
   H+ [periplasm] + tetracycline [periplasm] => H+ [cytosol] + tetracycline [extracellular space]
   Genes: (ECW_m0535 and ECW_m3776 and ECW_m3301) or (ECW_m0535 and ECW_m2689 and ECW_m3301)

40. uridine transport via diffusion (extracellular to periplasm) (URItex)
   Uridine [extracellular space] <=> Uridine [periplasm]
   Genes: ECW_m0480

41. Salmochelin S4 Fe III transport via ton system extracellular (SALCHS4FEtonex)
   H+ [periplasm] + Salmochelin-S4-Fe-III [extracellular space] => H+ [cytosol] + Salmochelin-S4-Fe-III [periplasm]
   Genes: ECW_m0638 and ECW_m2490 and ECW_m4051 and ECW_m4050

42. 4-hydroxyphenylacetate transport via diffusion (extracellular to periplasm) (HPAtex)
   4-Hydroxyphenylacetate [extracellular space] <=> 4-Hydroxyphenylacetate [periplasm]
   Genes: ECW_m1249 or ECW_m1790 or ECW_m0464

43. Novobiocin transport via diffusion (extracellular to periplasm) (NOVBCNtex)
   novobiocin [extracellular space] <=> novobiocin [periplasm]
   Genes: none (spontaneous)

44. Novobiocin transport via TolC system (NOVBCNtpp)
   H+ [periplasm] + novobiocin [periplasm] => H+ [cytosol] + novobiocin [extracellular space]
   Genes: (ECW_m0535 and ECW_m3776 and ECW_m3301) or (ECW_m0535 and ECW_m2689 and ECW_m3301)

45. Rifampin transport via diffusion (extracellular to periplasm) (RFAMPtex)
   rifampin [extracellular space] <=> rifampin [periplasm]
   Genes: none (spontaneous)

46. Rifampin transport via TolC system (RFAMPtpp)
   H+ [periplasm] + rifampin [periplasm] => H+ [cytosol] + rifampin [extracellular space]
   Genes: (ECW_m0535 and ECW_m3776 and ECW_m3301) or (ECW_m0535 and ECW_m2689 and ECW_m3301)